Generated by homology with MetaCyc database (JunGeng/Microbiota-D3): UDP-N-acetyl-beta-L-fucosamine biosynthesis
Organism: an organism or community that the file does not name
4 reactions and 3 genes.

1. UDP-N-acetylglucosamine 4,6-dehydratase;UDP-N-acetylglucosamine 4,6-dehydratase (configuration-inverting), EC 4.2.1.115
   UDP-N-acetyl-alpha-D-glucosamine -> UDP-2-acetamido-2,6-dideoxy-beta-L-arabino-hex-4-ulose + H2O  (system)
   Genes: WP_002574443.1
   Rhea 26112

2. UDP-2-acetamido-2,6-dideoxy-beta-L-arabino-hex-4-ulose 3-epimerase
   UDP-2-acetamido-2,6-dideoxy-beta-L-arabino-hex-4-ulose -> UDP-2-acetamido-2,6-dideoxy-beta-L-lyxo-4-hexulose  (system)
   Genes: WP_002574444.1
   Evidence: PMID 12464616

3. UDP-2-acetamido-2,6-dideoxy-beta-L-talose dehydrogenase
   UDP-N-acetyl-beta-L-pneumosamine + NAD(P)+ <-> UDP-2-acetamido-2,6-dideoxy-beta-L-lyxo-4-hexulose + NADH-P-OR-NOP + H+  (system)
   Genes: WP_002574444.1
   Evidence: PMID 12464616

4. UDP-2-acetamido-2,6-dideoxy-beta-L-talose 2-epimerase, EC 5.1.3.28
   UDP-N-acetyl-beta-L-pneumosamine -> UDP-N-acetyl-beta-L-fucosamine  (system)
   Genes: WP_002574445.1
   Evidence: PMID 12464616

Genes: WP_002574443.1, WP_002574445.1, WP_002574444.1